One subsystem of Cecum.out.p_ctg.gfa.seq.fa.len.linear.fa.bin.852 (ParkinsonLab/ChickenGIT_modeling), a genome-scale metabolic model of an organism or community that the file does not name: 41 reactions and 4 genes.

1. 3-methyl-2-oxobutanoate:NAD+ oxidoreductase (CoA-mehtylpropanoylating), EC 1.2.1.25
   NAD + CoA + 3-Methyl-2-oxobutanoate -> CO2 + NADH + Isobutyryl-CoA  (cytosol)
   Genes: sequence_2_702247_700886
   KEGG R01210; MetaNetX MNXR102173

2. 4-methyl-2-oxopentanoate:NAD+ oxidoreductase (CoA-mehtylpropanoylating), EC 1.2.1.25
   NAD + CoA + 4MOP -> CO2 + NADH + Isovaleryl-CoA  (cytosol)
   Genes: sequence_2_702247_700886
   KEGG R01651; MetaNetX MNXR102172

3. (S)-3-methyl-2-oxopentanoate:NAD+ 2-oxidoreductase (CoA-methylbutanoylating), EC 1.2.1.25
   NAD + CoA + 3MOP -> CO2 + NADH + 2-Methylbutyryl-CoA  (cytosol)
   Genes: sequence_2_702247_700886
   MetaNetX MNXR102174

4. Butyryl-[acyl-carrier protein]:malonyl-CoA C-acyltransferase(decarboxylating, oxoacyl- and enoyl-reducing), EC 2.3.1.85, 2.3.1.86
   H+ + NADH + But-2-enoyl-[acyl-carrier protein] -> NAD + Butyryl-ACP  (cytosol)
   Genes: sequence_4_156228_157802
   KEGG R04429; MetaNetX MNXR108883

5. butyryl-[acyl-carrier protein]:malonyl-[acyl-carrier-protein] C-acyltransferase (decarboxylating), EC 2.3.1.179, 2.3.1.41
   H+ + Butyryl-ACP + Malonyl-acyl-carrierprotein- -> CO2 + 3-Oxohexanoyl-[acp] + ACP  (cytosol)
   Genes: sequence_4_154916_156139 or sequence_4_156228_157802
   KEGG R04952; MetaNetX MNXR109245

6. (3R)-3-Hydroxyhexanoyl-[acyl-carrier-protein]:NADP+ oxidoreductase, EC 2.3.1.85, 2.3.1.86
   NADP + D-3-Hydroxyhexanoyl-[acp] <-> H+ + NADPH + 3-Oxohexanoyl-[acp]  (cytosol)
   Genes: sequence_4_156228_157802
   KEGG R04953; MetaNetX MNXR94952

7. Dodecanoyl-[acyl-carrier protein]:malonyl-CoA C-acyltransferase(decarboxylating, oxoacyl- and enoyl-reducing), EC 2.3.1.85, 2.3.1.86
   H+ + NADH + (2E)-Dodecenoyl-[acp] -> NAD + Dodecanoyl-ACP  (cytosol)
   Genes: sequence_4_156228_157802
   KEGG R04724; MetaNetX MNXR109080

8. dodecanoyl-[acyl-carrier-protein]:malonyl-[acyl-carrier-protein] C-acyltransferase (decarboxylating), EC 2.3.1.179, 2.3.1.41
   H+ + Dodecanoyl-ACP + Malonyl-acyl-carrierprotein- -> CO2 + 3-oxotetradecanoyl-acp + ACP  (cytosol)
   Genes: sequence_4_154916_156139 or sequence_4_156228_157802
   KEGG R04726; MetaNetX MNXR109082

9. (3R)-3-Hydroxytetradecanoyl-[acyl-carrier-protein]:NADP+ oxidoreductase, EC 2.3.1.85, 2.3.1.86
   NADP + HMA <-> H+ + NADPH + 3-oxotetradecanoyl-acp  (cytosol)
   Genes: sequence_4_156228_157802
   KEGG R04566; MetaNetX MNXR94944

10. Dodecanoyl-[acyl-carrier-protein] hydrolase, EC 3.1.2.21
   H2O + Dodecanoyl-ACP -> H+ + ACP + ddca  (cytosol)
   Genes: sequence_7_137597_135354
   KEGG R04014; MetaNetX MNXR108591

11. (3R)-3-Hydroxybutanoyl-[acyl-carrier-protein] hydro-lyase, EC 2.3.1.85, 2.3.1.86
   D-3-Hydroxyhexanoyl-[acp] <-> H2O + (2E)-Hexenoyl-[acp]  (cytosol)
   Genes: sequence_4_156228_157802
   KEGG R04954; MetaNetX MNXR94887

12. Hexanoyl-[acyl-carrier protein]:malonyl-CoA C-acyltransferase(decarboxylating, oxoacyl- and enoyl-reducing), EC 2.3.1.85, 2.3.1.86
   H+ + NADH + (2E)-Hexenoyl-[acp] -> NAD + Hexanoyl-ACP  (cytosol)
   Genes: sequence_4_156228_157802
   KEGG R04955; MetaNetX MNXR109246

13. hexanoyl-[acyl-carrier protein]:malonyl-[acyl-carrier-protein] C-acyltransferase (decarboxylating), EC 2.3.1.179, 2.3.1.41
   H+ + Hexanoyl-ACP + Malonyl-acyl-carrierprotein- -> CO2 + 3-oxooctanoyl-acp + ACP  (cytosol)
   Genes: sequence_4_154916_156139 or sequence_4_156228_157802
   KEGG R04957; MetaNetX MNXR109248

14. (3R)-3-Hydroxyoctanoyl-[acyl-carrier-protein]:NADP+ oxidoreductase, EC 2.3.1.85, 2.3.1.86
   NADP + (R)-3-Hydroxyoctanoyl-[acyl-carrier protein] <-> H+ + NADPH + 3-oxooctanoyl-acp  (cytosol)
   Genes: sequence_4_156228_157802
   KEGG R04536; MetaNetX MNXR94953

15. Hexanoyl-[acyl-carrier protein]:oxoacyl- and enoyl-reducing and thioester-hydrolysing), EC 2.3.1.86, 2.3.1.85
   H+ + NADPH + (2E)-Hexenoyl-[acp] -> NADP + Hexanoyl-ACP  (cytosol)
   Genes: sequence_4_156228_157802
   KEGG R04956; MetaNetX MNXR109247

16. (3R)-3-Hydroxypalmitoyl-[acyl-carrier-protein] hydro-lyase, EC 2.3.1.85, 2.3.1.86
   R-3-hydroxypalmitoyl-acyl-carrierprotein- <-> H2O + (2E)-Hexadecenoyl-[acp]  (cytosol)
   Genes: sequence_4_156228_157802
   KEGG R04544; MetaNetX MNXR94881

17. Hexadecanoyl-[acyl-carrier protein]:malonyl-CoA C-acyltransferase(decarboxylating, oxoacyl- and enoyl-reducing), EC 2.3.1.85, 2.3.1.86
   H+ + NADH + (2E)-Hexadecenoyl-[acp] -> NAD + hexadecanoyl-acp  (cytosol)
   Genes: sequence_4_156228_157802
   KEGG R04969; MetaNetX MNXR109258

18. Hexadecanoyl-[acyl-carrier protein:malonyl-CoA C-acyltransferase(decarboxylating, oxoacyl- and enoyl-reducing and thioester-hydrolysing), EC 2.3.1.86, 2.3.1.85
   H+ + NADPH + (2E)-Hexadecenoyl-[acp] -> NADP + hexadecanoyl-acp  (cytosol)
   Genes: sequence_4_156228_157802
   KEGG R04970; MetaNetX MNXR109259

19. (3R)-3-Hydroxybutanoyl-[acyl-carrier-protein] hydro-lyase, EC 2.3.1.85, 2.3.1.86
   (R)-3-Hydroxyoctanoyl-[acyl-carrier protein] -> H2O + (2E)-Octenoyl-[acp]  (cytosol)
   Genes: sequence_4_156228_157802
   KEGG R04537; MetaNetX MNXR94888

20. Octanoyl-[acyl-carrier protein]:malonyl-CoA C-acyltransferase(decarboxylating, oxoacyl- and enoyl-reducing), EC 2.3.1.85, 2.3.1.86
   H+ + NADH + (2E)-Octenoyl-[acp] -> NAD + Octanoyl-ACP  (cytosol)
   Genes: sequence_4_156228_157802
   KEGG R04958; MetaNetX MNXR109249

21. Octanoyl-[acyl-carrier protein]:malonyl-[acyl-carrier-protein] C-acyltransferase (decarboxylating), EC 2.3.1.179, 2.3.1.41
   H+ + Octanoyl-ACP + Malonyl-acyl-carrierprotein- -> CO2 + 3-oxodecanoyl-acp + ACP  (cytosol)
   Genes: sequence_4_154916_156139 or sequence_4_156228_157802
   KEGG R04960; MetaNetX MNXR109251

22. (3R)-3-Hydroxydecanoyl-[acyl-carrier-protein]:NADP+ oxidoreductase, EC 2.3.1.85, 2.3.1.86
   H+ + NADPH + 3-oxodecanoyl-acp -> NADP + (R)-3-Hydroxydecanoyl-[acyl-carrier protein]  (cytosol)
   Genes: sequence_4_156228_157802
   KEGG R04534; MetaNetX MNXR94941

23. (3R)-3-Hydroxybutanoyl-[acyl-carrier-protein] hydro-lyase, EC 2.3.1.85, 2.3.1.86
   (R)-3-Hydroxydecanoyl-[acyl-carrier protein] <-> H2O + (2E)-Decenoyl-[acp]  (cytosol)
   Genes: sequence_4_156228_157802
   KEGG R04535; MetaNetX MNXR94876

24. Decanoyl-[acyl-carrier protein]:malonyl-CoA C-acyltransferase(decarboxylating, oxoacyl- and enoyl-reducing), EC 2.3.1.85, 2.3.1.86
   H+ + NADH + (2E)-Decenoyl-[acp] -> NAD + Decanoyl-ACP  (cytosol)
   Genes: sequence_4_156228_157802
   KEGG R04961; MetaNetX MNXR109252

25. Decanoyl-[acyl-carrier protein]:malonyl-[acyl-carrier-protein] C-acyltransferase (decarboxylating), EC 2.3.1.179, 2.3.1.41
   H+ + Decanoyl-ACP + Malonyl-acyl-carrierprotein- -> CO2 + 3-oxododecanoyl-acp + ACP  (cytosol)
   Genes: sequence_4_154916_156139 or sequence_4_156228_157802
   KEGG R04963; MetaNetX MNXR109254

26. (3R)-3-Hydroxydodecanoyl-[acyl-carrier-protein]:NADP+ oxidoreductase, EC 2.3.1.85, 2.3.1.86
   NADP + D-3-Hydroxydodecanoyl-[acp] <-> H+ + NADPH + 3-oxododecanoyl-acp  (cytosol)
   Genes: sequence_4_156228_157802
   KEGG R04964; MetaNetX MNXR94942

27. fatty-acyl-ACP hydrolase, EC 3.1.2.14
   H2O + Decanoyl-ACP -> H+ + ACP + Decanoate  (cytosol)
   KEGG R08158; MetaNetX MNXR111735

28. Decanoyl-[acyl-carrier protein]:malonyl-CoA C-acyltransferase(decarboxylating, oxoacyl- and enoyl-reducing and thioester-hydrolysing), EC 2.3.1.86, 2.3.1.85
   H+ + NADPH + (2E)-Decenoyl-[acp] -> NADP + Decanoyl-ACP  (cytosol)
   Genes: sequence_4_156228_157802
   KEGG R04962; MetaNetX MNXR109253

29. fatty-acyl-ACP hydrolase, EC 3.1.2.14
   H2O + Octanoyl-ACP -> H+ + ACP + octanoate  (cytosol)
   KEGG R08157; MetaNetX MNXR111734

30. Octanoyl-[acyl-carrier protein]:malonyl-CoA C-acyltransferase(decarboxylating, oxoacyl- and enoyl-reducing and thioester-hydrolysing), EC 2.3.1.86, 2.3.1.85
   H+ + NADPH + (2E)-Octenoyl-[acp] -> NADP + Octanoyl-ACP  (cytosol)
   Genes: sequence_4_156228_157802
   KEGG R04959; MetaNetX MNXR109250

31. (3R)-3-Hydroxypalmitoyl-[acyl-carrier-protein] hydro-lyase, EC 2.3.1.85, 2.3.1.86
   HMA <-> H2O + (2E)-Tetradecenoyl-[acp]  (cytosol)
   Genes: sequence_4_156228_157802
   KEGG R04568; MetaNetX MNXR94879

32. Tetradecanoyl-[acyl-carrier protein]:malonyl-CoA C-acyltransferase(decarboxylating, oxoacyl- and enoyl-reducing), EC 2.3.1.85, 2.3.1.86
   H+ + NADH + (2E)-Tetradecenoyl-[acp] -> NAD + Myristoyl-ACP  (cytosol)
   Genes: sequence_4_156228_157802
   KEGG R04966; MetaNetX MNXR109255

33. Tetradecanoyl-[acyl-carrier protein]:malonyl-[acyl-carrier-protein] C-acyltransferase (decarboxylating), EC 2.3.1.179, 2.3.1.41
   H+ + Myristoyl-ACP + Malonyl-acyl-carrierprotein- -> CO2 + 3-oxohexadecanoyl-acp + ACP  (cytosol)
   Genes: sequence_4_154916_156139 or sequence_4_156228_157802
   KEGG R04968; MetaNetX MNXR109257

34. (3R)-3-Hydroxypalmitoyl-[acyl-carrier-protein]:NADP+ oxidoreductase, EC 2.3.1.85, 2.3.1.86
   NADP + R-3-hydroxypalmitoyl-acyl-carrierprotein- <-> H+ + NADPH + 3-oxohexadecanoyl-acp  (cytosol)
   Genes: sequence_4_156228_157802
   KEGG R04543; MetaNetX MNXR94946

35. fatty-acyl-ACP hydrolase, EC 3.1.2.14
   H2O + Myristoyl-ACP -> H+ + ACP + Myristic acid  (cytosol)
   KEGG R08159; MetaNetX MNXR111736

36. Tetradecanoyl-[acyl-carrier protein]:malonyl-CoA C-acyltransferase(decarboxylating, oxoacyl- and enoyl-reducing and thioester-hydrolysing), EC 2.3.1.86, 2.3.1.85
   H+ + NADPH + (2E)-Tetradecenoyl-[acp] -> NADP + Myristoyl-ACP  (cytosol)
   Genes: sequence_4_156228_157802
   KEGG R04967; MetaNetX MNXR109256

37. (3R)-3-Hydroxybutanoyl-[acyl-carrier protein]:NADP+ oxidoreductase, EC 2.3.1.85, 2.3.1.86
   NADP + (R)-3-Hydroxybutanoyl-[acyl-carrier protein] <-> H+ + NADPH + Acetoacetyl-ACP  (cytosol)
   Genes: sequence_4_156228_157802
   KEGG R04533; MetaNetX MNXR94951

38. Acyl-[acyl-carrier-protein]:malonyl-[acyl-carrier-protein] C-acyltransferase (decarboxylating), EC 2.3.1.179, 2.3.1.41
   H+ + Malonyl-acyl-carrierprotein- + Acetyl-ACP -> CO2 + Acetoacetyl-ACP + ACP  (cytosol)
   Genes: sequence_4_154916_156139 or sequence_4_156228_157802
   KEGG R04355; MetaNetX MNXR100912

39. Dodecanoyl-[acyl-carrier protein]: malonyl-CoA C-acyltransferase(decarboxylating, oxoacyl- and enoyl-reducing and thioester-hydrolysing), EC 2.3.1.86, 2.3.1.85
   H+ + NADPH + (2E)-Dodecenoyl-[acp] -> NADP + Dodecanoyl-ACP  (cytosol)
   Genes: sequence_4_156228_157802
   KEGG R04725; MetaNetX MNXR109081

40. fatty-acyl-ACP hydrolase, EC 3.1.2.14
   H2O + Octadecanoyl-ACP -> H+ + ACP + ocdca  (cytosol)

41. RXN-9548, EC 3.1.2.14
   H2O + Stearoyl-[acyl-carrier protein] -> H+ + ACP + ocdca  (cytosol)

Subsystem: anteiso-branched-chain fatty acid biosynthesis